blankName (saracardoso/Metabolic_Models): Biotin metabolism
Organism: Homo sapiens
14 reactions and 4 genes.

1. MAR07662, EC 3.5.1.12
   biocytin + H2O → biotin + lysine  (nucleus)
   Genes: BTD
   KEGG R01077; MetaNetX MNXR106815, MNXR96331 Closed in the default model.

2. MAR07663, EC 3.5.1.12
   biocytin + H2O → biotin + lysine  (extracellular)
   Genes: BTD
   KEGG R01077; MetaNetX MNXR106815, MNXR96331 Closed in the default model.

3. MAR07661, EC 3.5.1.12
   biocytin + H2O → biotin + lysine  (cytosol)
   Genes: BTD
   KEGG R01077; MetaNetX MNXR106815, MNXR96331 Closed in the default model.

4. MAR07668, EC 6.3.4.9, 6.3.4.10, 6.3.4.11, 6.3.4.15
   ATP + biotin + H+ → biotinyl-5-AMP + PPi  (cytosol)
   Genes: HLCS
   KEGG R01074; MetaNetX MNXR96208 Closed in the default model.

5. MAR07670, EC 6.3.4.9, 6.3.4.10, 6.3.4.11, 6.3.4.15
   apoC-lys + biotinyl-5-AMP → AMP + apoC-lys_btn + H+  (cytosol)
   Genes: HLCS
   KEGG R05145; MetaNetX MNXR109352, MNXR96332 Closed in the default model.

6. MAR07671, EC 3.4.-.-
   apoC-lys_btn + H2O → MAM00185c + biocytin  (cytosol)
   KEGG R04869; MetaNetX MNXR109178 Closed in the default model.

7. MAR07669
   MAM00185c + lysine → apoC-lys + H+ + H2O  (cytosol)
   MetaNetX MNXR95887 Closed in the default model.

8. MAR07672, EC 6.3.4.14
   apoC-lys_btn + ATP + HCO3- → ADP + carboxybiotin-carboxyl-carrier + H+ + Pi  (cytosol)
   Genes: ACACB or ACACA
   KEGG R04385; MetaNetX MNXR96330 Closed in the default model.

9. MAR07673, EC 6.4.1.2
   acetyl-CoA + carboxybiotin-carboxyl-carrier → apoC-lys_btn + malonyl-CoA  (cytosol)
   Genes: ACACB or ACACA
   KEGG R04386; MetaNetX MNXR95220 Closed in the default model.

10. Apocarboxylase Formation, Mitochondrial (MAR00073)
   lysine + MAM00185m → H+ + H2O + apoC-lys  (mitochondria)
   MetaNetX MNXR95887 Closed in the default model.

11. Holocarboxylase Synthestase (Biotin Protein Ligase), Mitochondrial (MAR00092), EC 3.5.1.12
   apoC-lys + biotinyl-5-AMP → AMP + H+ + apoC-lys_btn  (mitochondria)
   Genes: HLCS
   MetaNetX MNXR96332 Closed in the default model.

12. Proteolysis of ApoC-Lys-Biotin, Mitochondrial (MAR00074)
   H2O + apoC-lys_btn → MAM00185m + biocytin  (mitochondria)
   MetaNetX MNXR95888 Closed in the default model.

13. Biotinidase (Biotin), Mitochondrial (MAR00091), EC 3.5.1.12
   H2O + biocytin → lysine + biotin  (mitochondria)
   Genes: BTD
   Evidence: PMID 12459313, 15059618
   MetaNetX MNXR96331 Closed in the default model.

14. Biotin-[Acetyl Coenzyme A-Carboxylase] Ligase, Mitochondrial (MAR00086), EC 6.3.4.15
   ATP + H+ + biotin → PPi + biotinyl-5-AMP  (mitochondria)
   Genes: HLCS
   Evidence: PMID 12459313, 7842009
   MetaNetX MNXR96208 Closed in the default model.

Genes: BTD, HLCS, ACACB, ACACA